One subsystem of Path2Models BMID000000140725, a genome-scale metabolic model of Rickettsia typhi (strain ATCC VR-144 / Wilmington): 28 reactions and 27 genes.
The model assigns no subsystems; reactions are grouped by the KEGG pathway of their KEGG reaction, so a group may be only a fragment of its pathway. Arrows are two-way because the pipeline did not curate directions.

1. ATP:UMP phosphotransferase, EC 2.7.4.14, 2.7.4.22, 2.7.4.25, 2.7.4.4
   UDP + ADP ⇌ ATP + UMP(2-)  (intracellular)
   Genes: RT0144 or RT0509
   KEGG R00158

2. ATP:UDP phosphotransferase, EC 2.7.4.6
   H(+) + UDP + ATP ⇌ UTP (3-) + ADP  (intracellular)
   Genes: RT0077
   KEGG R00156

3. UTP:RNA uridylyltransferase, EC 2.7.7.48, 2.7.7.52, 2.7.7.6
   diphosphate(3-) + A 3'-phosphopolynucleotide ⇌ UTP (3-) + A 3'-phosphopolynucleotide  (intracellular)
   Genes: RT0129 or RT0130 or RT0567 or RT0627
   KEGG R00443

4. polyribonucleotide:phosphate uridylyltransferase, EC 2.7.7.8
   UDP + A 3'-phosphopolynucleotide ⇌ A 3'-phosphopolynucleotide + phosphate  (intracellular)
   Genes: RT0489
   KEGG R00438

5. CTP:RNA cytidylyltransferase (DNA-directed), EC 2.7.7.48, 2.7.7.6
   A 3'-phosphopolynucleotide + CTP(3-) ⇌ diphosphate(3-) + A 3'-phosphopolynucleotide  (intracellular)
   Genes: RT0129 or RT0130 or RT0567 or RT0627
   KEGG R00442

6. polyribonucleotide:phosphate cytidylyltransferase, EC 2.7.7.8
   CDP + A 3'-phosphopolynucleotide ⇌ A 3'-phosphopolynucleotide + phosphate  (intracellular)
   Genes: RT0489
   KEGG R00440

7. Deoxycytidine triphosphate:DNA deoxynucleotidyltransferase (DNA-directed), EC 2.7.7.7
   diphosphate(3-) + DNA ⇌ dCTP(3-) + DNA  (intracellular)
   Genes: RT0163 or RT0179 or RT0405 or RT0718 or RT0763 or RT0765 or RT0855 or RT0856 or RT0863
   KEGG R00377

8. ATP:dCDP phosphotransferase, EC 2.7.4.6
   H(+) + ATP + dCDP ⇌ dCTP(3-) + ADP  (intracellular)
   Genes: RT0077
   KEGG R02326

9. dCTP aminohydrolase, EC 3.5.4.13, 3.5.4.14
   H(+) + H2O + dCTP(3-) ⇌ NH4(+) + dUTP(3-)  (intracellular)
   Genes: RT0063
   KEGG R02325

10. dUTP nucleotidohydrolase, EC 3.6.1.19, 3.6.1.23
   H2O + dUTP(3-) ⇌ H(+) + diphosphate(3-) + dUMP  (intracellular)
   Genes: RT0387
   KEGG R02100

11. 5,10-methylenetetrahydrofolate,NADPH:dUMP C-methyltransferase, EC 2.1.1.148
   H(+) + (6R)-5,10-methylenetetrahydrofolate + dUMP + NADPH ⇌ dTMP + NADP(+) + (6S)-5,6,7,8-tetrahydrofolate  (intracellular)
   Genes: RT0292
   KEGG R06613

12. ATP:dTMP phosphotransferase, EC 2.7.4.12, 2.7.4.9
   dTDP + ADP ⇌ dTMP + ATP  (intracellular)
   Genes: RT0679
   KEGG R02094

13. NADPH:oxidized-thioredoxin oxidoreductase, EC 1.6.4.5, 1.8.1.9
   H(+) + thioredoxin disulfide + NADPH ⇌ thioredoxin + NADP(+)  (intracellular)
   Genes: RT0432 or RT0500
   KEGG R02016

14. 2'-Deoxyuridine 5'-diphosphate:oxidized-thioredoxin 2'-oxidoreductase, EC 1.17.4.1
   thioredoxin + UDP ⇌ thioredoxin disulfide + H2O + dUDP  (intracellular)
   Genes: RT0497 or RT0498
   KEGG R02018

15. ATP:dUDP phosphotransferase, EC 2.7.4.6
   H(+) + ATP + dUDP ⇌ dUTP(3-) + ADP  (intracellular)
   Genes: RT0077
   KEGG R02331

16. ATP:dUMP phosphotransferase, EC 2.7.4.14, 2.7.4.22, 2.7.4.25, 2.7.4.4, 2.7.4.9, 2.7.4.-
   dUDP + ADP ⇌ dUMP + ATP  (intracellular)
   Genes: RT0679
   KEGG R02098

17. 2'-Deoxycytidine diphosphate:oxidized-thioredoxin 2'-oxidoreductase, EC 1.17.4.1
   thioredoxin + CDP ⇌ thioredoxin disulfide + H2O + dCDP  (intracellular)
   Genes: RT0497 or RT0498
   KEGG R02024

18. ATP:dCMP phosphotransferase, EC 2.7.4.14, 2.7.4.25, 2.7.4.-
   dCDP + ADP ⇌ dCMP(2-) + ATP  (intracellular)
   Genes: RT0509
   KEGG R01665

19. dCDP nucleotidohydrolase, EC 3.6.1.12, 3.6.1.15, 3.6.1.19, 3.6.1.6, 3.6.1.9
   H2O + dCDP ⇌ H(+) + dCMP(2-) + phosphate  (intracellular)
   Genes: RT0509
   KEGG R01667

20. deoxythymidine triphosphate:DNA deoxynucleotidyltransferase (DNA-directed), EC 2.7.7.7
   diphosphate(3-) + DNA ⇌ dTTP(3-) + DNA  (intracellular)
   Genes: RT0163 or RT0179 or RT0405 or RT0718 or RT0763 or RT0765 or RT0855 or RT0856 or RT0863
   KEGG R00378

21. ATP:dTDP phosphotransferase, EC 2.7.4.6
   H(+) + dTDP + ATP ⇌ dTTP(3-) + ADP  (intracellular)
   Genes: RT0077
   KEGG R02093

22. CTP aminohydrolase, EC 3.5.4.13
   H(+) + H2O + CTP(3-) ⇌ UTP (3-) + NH4(+)  (intracellular)
   Genes: RT0063
   KEGG R00568

23. UTP:ammonia ligase (ADP-forming), EC 6.3.4.2
   2 H(+) + CTP(3-) + ADP + phosphate ⇌ UTP (3-) + NH4(+) + ATP  (intracellular)
   Genes: RT0367
   KEGG R00571

24. Cytosine aminohydrolase, EC 3.5.4.1
   H(+) + H2O + cytosine ⇌ NH4(+) + uracil  (intracellular)
   Genes: RT0819
   KEGG R00974

25. 5-Methylcytosine aminohydrolase, EC 3.5.4.1
   H(+) + H2O + 5-methylcytosine ⇌ NH4(+) + thymine  (intracellular)
   Genes: RT0819
   KEGG R01411

26. UTP:L-glutamine amido-ligase (ADP-forming), EC 6.3.4.2
   2 H(+) + CTP(3-) + ADP + L-glutamate + phosphate ⇌ UTP (3-) + H2O + ATP + L-glutamine zwitterion  (intracellular)
   Genes: RT0367
   KEGG R00573

27. ATP:CDP phosphotransferase, EC 2.7.4.3, 2.7.4.6
   H(+) + CDP + ATP ⇌ CTP(3-) + ADP  (intracellular)
   Genes: RT0077
   KEGG R00570

28. ATP:CMP phosphotransferase, EC 2.7.4.14, 2.7.4.25, 2.7.4.3
   CDP + ADP ⇌ ATP + CMP  (intracellular)
   Genes: RT0509
   KEGG R00512

Genes: RT0497, RT0498, RT0144, RT0509, RT0292, RT0489, RT0129, RT0130, RT0567, RT0627, RT0077, RT0063, RT0367, RT0819, RT0432, RT0500, RT0163, RT0179, RT0405, RT0718, RT0763, RT0765, RT0855, RT0856, RT0863, RT0387, RT0679

Subsystem: Pyrimidine metabolism